Phenylalanine, tyrosine and tryptophan biosynthesis in Corynebacterium vitaeruminis DSM 20294
Subsystem of KBase model GCF_000550805.1, a genome-scale metabolic model of Corynebacterium vitaeruminis DSM 20294. It holds 19 reactions and 19 genes.
The model file names no subsystems; reactions are grouped by the subsystem or pathway that their identifiers have in BiGG, VMH, KEGG or MetaCyc, so a group may be only a fragment of its pathway.

1. L-arogenate:NADP+ oxidoreductase, EC 1.3.1.78, 1.3.1.79
   NADP + Pretyrosine -> NADPH + CO2 + L-Tyrosine  (cytosol)
   Genes: B843_RS01235

2. ATP:shikimate 3-phosphotransferase, EC 2.7.1.71
   ATP + Shikimate <-> ADP + H+ + 3-phosphoshikimate  (cytosol)
   Genes: B843_RS07650

3. Phosphoenolpyruvate:3-phosphoshikimate 5-O-(1-carboxyvinyl)-transferase, EC 2.5.1.19
   Phosphoenolpyruvate + 3-phosphoshikimate <-> Phosphate + 5-O--1-Carboxyvinyl-3-phosphoshikimate  (cytosol)
   Genes: B843_RS03160

4. 5-O-(1-Carboxyvinyl)-3-phosphoshikimate phosphate-lyase (chorismate-forming), EC 4.2.3.5
   5-O--1-Carboxyvinyl-3-phosphoshikimate -> Phosphate + Chorismate  (cytosol)
   Genes: B843_RS07655

5. Chorismate pyruvate-lyase (amino-accepting), EC 4.1.3.27
   L-Glutamine + Chorismate -> Pyruvate + L-Glutamate + H+ + Anthranilate  (cytosol)
   Genes: B843_RS12945 and B843_RS12940

6. N-(5-Phospho-D-ribosyl)anthranilate:pyrophosphate phosphoribosyl-transferase, EC 2.4.2.18
   Anthranilate + PRPP -> PPi + H+ + N-5-phosphoribosyl-anthranilate  (cytosol)
   Genes: B843_RS12950

7. N-(5-Phospho-beta-D-ribosyl)anthranilate ketol-isomerase, EC 5.3.1.24
   N-5-phosphoribosyl-anthranilate <-> 1-(2-carboxyphenylamino)-1-deoxyribulose 5-phosphate  (cytosol)
   Genes: B843_RS12955

8. 1-(2-Carboxyphenylamino)-1-deoxy-D-ribulose-5-phosphate carboxy-lyase(cyclizing), EC 4.1.1.48
   H+ + 1-(2-carboxyphenylamino)-1-deoxyribulose 5-phosphate -> H2O + CO2 + Indoleglycerol phosphate  (cytosol)
   Genes: B843_RS12955 and B843_RS08800

9. (1S,2R)-1-C-(indol-3-yl)glycerol 3-phosphate D-glyceraldehyde-3-phosphate-lyase, EC 4.1.2.8, 4.2.1.20
   Indoleglycerol phosphate <-> Glyceraldehyde3-phosphate + indol  (cytosol)
   Genes: B843_RS12965 and B843_RS12935 and B843_RS12960

10. L-serine hydro-lyase (adding indole; L-tryptophan-forming), EC 4.2.1.122, 4.2.1.20
   L-Serine + indol -> H2O + L-Tryptophan  (cytosol)
   Genes: B843_RS12965 and B843_RS12935 and B843_RS12960

11. chorismate pyruvate-lyase (amino-accepting; anthranilate-forming), EC 4.1.3.27
   NH3 + Chorismate -> H2O + Pyruvate + H+ + Anthranilate  (cytosol)
   Genes: B843_RS12945 and B843_RS12940

12. Chorismate pyruvatemutase, EC 5.4.99.5
   Chorismate -> Prephenate  (cytosol)

13. prephenate hydro-lyase (decarboxylating; phenylpyruvate-forming), EC 4.2.1.51, 4.2.1.91
   H+ + Prephenate -> H2O + CO2 + Phenylpyruvate  (cytosol)
   Genes: B843_RS12360

14. L-arogenate:2-oxoglutarate aminotransferase, EC 2.6.1.57, 2.6.1.78
   Oxaloacetate + Pretyrosine <-> L-Aspartate + Prephenate  (cytosol)
   Genes: B843_RS00845

15. Shikimate:NADP+ 3-oxidoreductase, EC 1.1.1.25, 1.1.1.282
   NADP + Shikimate <-> NADPH + H+ + 3-Dehydroshikimate  (cytosol)
   Genes: B843_RS07665 or B843_RS05455

16. Phosphoenolpyruvate:D-erythrose-4-phosphate C-(1-carboxyvinyl)transferase (phosphate hydrolysing, 2-carboxy-2-oxoethyl-forming), EC 2.5.1.54, 4.1.2.15
   H2O + Phosphoenolpyruvate + D-Erythrose4-phosphate -> Phosphate + DAHP  (cytosol)
   Genes: B843_RS09145

17. 2-Dehydro-3-deoxy-D-arabino-heptonate 7-phosphate phosphate-lyase (cyclyzing), EC 4.2.3.4
   DAHP -> Phosphate + 5-Dehydroquinate  (cytosol)
   Genes: B843_RS07645

18. 3-Dehydroquinate hydro-lyase, EC 4.2.1.10
   5-Dehydroquinate -> H2O + 3-Dehydroshikimate  (cytosol)
   Genes: B843_RS07640

19. L-arogenate:NAD+ oxidoreductase, EC 1.3.1.43, 1.3.1.79
   NAD + Pretyrosine -> NADH + CO2 + L-Tyrosine  (cytosol)
   Genes: B843_RS01235